Pathway: Metabolic pathways - Salipiger abyssi (part 4 of 9)
KEGG pathway paby01100
Organism: Salipiger abyssi (Prokaryotes > Bacteria > Alphaproteobacteria > Salipiger)
Projected from a reference pathway through KEGG orthologs, so not all of it need apply to this organism.

[C10-C20 isoprenoid biosynthesis, bacteria (module M00364, complete in this genome)]
2. Geranyl diphosphate + Isopentenyl diphosphate <=> trans,trans-Farnesyl diphosphate. Geranyl diphosphate + Isopentenyl diphosphate <=> Diphosphate + trans,trans-Farnesyl diphosphate (R02003, EC 2.5.1.10). Catalysed by farnesyl diphosphate synthase: Ga0080574_TMP3112.
3. trans,trans-Farnesyl diphosphate + Isopentenyl diphosphate <=> Geranylgeranyl diphosphate. Reaction R02061. No gene is listed for this step.

[Glutathione biosynthesis, glutamate => glutathione (module M00118, complete in this genome)]
1. L-Glutamate <=> gamma-L-Glutamyl-L-cysteine. ATP + L-Glutamate + L-Cysteine <=> ADP + Orthophosphate + gamma-L-Glutamyl-L-cysteine (R00894, EC 6.3.2.2). Catalysed by glutamate---cysteine ligase: Ga0080574_TMP1236; glutamate---cysteine ligase / carboxylate-amine ligase: Ga0080574_TMP4067.
2. gamma-L-Glutamyl-L-cysteine <=> Glutathione. ATP + gamma-L-Glutamyl-L-cysteine + Glycine <=> ADP + Orthophosphate + Glutathione (R00497, EC 6.3.2.3). Catalysed by glutathione synthase: Ga0080574_TMP1604.

[CAM (Crassulacean acid metabolism), light (module M00169, complete in this genome)]
1. (S)-Malate <=> Pyruvate + CO2. (S)-Malate + NADP+ <=> Pyruvate + CO2 + NADPH + H+ (R00216, EC 1.1.1.40). Catalysed by malate dehydrogenase (oxaloacetate-decarboxylating)(NADP+): Ga0080574_TMP1255, Ga0080574_TMP2281.
2. Pyruvate <=> Phosphoenolpyruvate. ATP + Pyruvate + Orthophosphate <=> AMP + Phosphoenolpyruvate + Diphosphate (R00206, EC 2.7.9.1). Catalysed by pyruvate, orthophosphate dikinase: Ga0080574_TMP1289.

[Proline degradation, proline => glutamate (module M00970, complete in this genome)]
1. L-Proline <=> (S)-1-Pyrroline-5-carboxylate. L-Proline + Quinone <=> (S)-1-Pyrroline-5-carboxylate + Hydroquinone (R01253, EC 1.5.5.2). Catalysed by RHH-type transcriptional regulator, proline utilization regulon repressor / proline dehydrogenase / delta 1-pyrroline-5-carboxylate dehydrogenase: Ga0080574_TMP3370.
2. (S)-1-Pyrroline-5-carboxylate <=> L-Glutamate 5-semialdehyde. L-Glutamate 5-semialdehyde <=> (S)-1-Pyrroline-5-carboxylate + H2O (R03314). Non-enzymatic.
3. L-Glutamate 5-semialdehyde <=> L-Glutamate. L-Glutamate 5-semialdehyde + NADP+ + H2O <=> L-Glutamate + NADPH + H+ (R13148, EC 1.2.1.88). Catalysed by RHH-type transcriptional regulator, proline utilization regulon repressor / proline dehydrogenase / delta 1-pyrroline-5-carboxylate dehydrogenase: Ga0080574_TMP3370.

[GDP-L-Fuc biosynthesis, GDP-Man => GDP-L-Fuc (module M01016, complete in this genome)]
1. GDP-mannose <=> GDP-4-dehydro-6-deoxy-D-mannose. GDP-mannose <=> GDP-4-dehydro-6-deoxy-D-mannose + H2O (R00888, EC 4.2.1.47). Catalysed by GDPmannose 4,6-dehydratase: Ga0080574_TMP4905.
2. GDP-4-dehydro-6-deoxy-D-mannose <=> GDP-L-fucose. GDP-L-fucose + NADP+ <=> GDP-4-dehydro-6-deoxy-D-mannose + NADPH + H+ (R05692, EC 1.1.1.271). Catalysed by GDP-L-fucose synthase: Ga0080574_TMP4907.

[UDP-GlcA/GalA biosynthesis, UDP-Glc => UDP-GlcA => UDP-GalA (module M00999, complete in this genome)]
1. UDP-glucose <=> UDP-glucuronate. UDP-glucose + H2O + 2 NAD+ <=> UDP-glucuronate + 2 NADH + 2 H+ (R00286, EC 1.1.1.22). Catalysed by UDPglucose 6-dehydrogenase: Ga0080574_TMP4912.
2. UDP-glucuronate <=> UDP-D-galacturonate (R01385, EC 5.1.3.6). Catalysed by UDP-glucuronate 4-epimerase: Ga0080574_TMP2340.

[3-Hydroxypropionate bi-cycle (module M00376, partly present)]
1. Acetyl-CoA <=> Malonyl-CoA. Reaction R00742 (biotin carboxylase, Ga0080574_TMP2634, Ga0080574_TMP2037, Ga0080574_TMP955), as in step 1 of module M00082.
2. Malonyl-CoA <=> 3-Oxopropanoate. Reaction R00740. No gene is listed for this step.
3. 3-Oxopropanoate <=> 3-Hydroxypropanoate. Reaction R09289. No gene is listed for this step.
4. 3-Hydroxypropanoate <=> 3-Hydroxypropionyl-CoA. Reaction R09286. No gene is listed for this step.
5. 3-Hydroxypropionyl-CoA <=> Propenoyl-CoA. 3-Hydroxypropionyl-CoA <=> Propenoyl-CoA + H2O (R03045, EC 4.2.1.17). Catalysed by 3-hydroxyacyl-CoA dehydrogenase / enoyl-CoA hydratase / 3-hydroxybutyryl-CoA epimerase: Ga0080574_TMP3734.
6. Propenoyl-CoA <=> Propanoyl-CoA. Propanoyl-CoA + NADP+ <=> Propenoyl-CoA + NADPH + H+ (R00919, EC 1.3.1.-). Catalysed by acrylyl-CoA reductase (NADPH): Ga0080574_TMP4124.
7. Propanoyl-CoA <=> (S)-Methylmalonyl-CoA. Reaction R01859 (Ga0080574_TMP1342, Ga0080574_TMP1348), as in step 12 of module M00373.
8. (S)-Methylmalonyl-CoA <=> (R)-Methylmalonyl-CoA. Reaction R02765 (methylmalonyl-CoA epimerase), as in step 13 of module M00373.
9. (R)-Methylmalonyl-CoA <=> Succinyl-CoA. Reaction R00833 (Ga0080574_TMP1339), as in step 14 of module M00373.
10. Succinyl-CoA <=> Succinate. Reaction R00406. No gene is listed for this step.
11. Succinate <=> Fumarate. Reaction R02164 (Ga0080574_TMP3149, Ga0080574_TMP3154, Ga0080574_TMP3147, Ga0080574_TMP3148), as in step 8 of module M00009.
12. Fumarate <=> (S)-Malate. Reaction R01082 (Ga0080574_TMP4495), as in step 9 of module M00009.
13. (S)-Malate <=> L-Malyl-CoA. Reaction R00406. No gene is listed for this step.
14. L-Malyl-CoA <=> Acetyl-CoA + Glyoxylate. Reaction R00473 (Ga0080574_TMP2641), as in step 10 of module M00373.
15. From the product of step 6: Propanoyl-CoA <=> L-erythro-3-Methylmalyl-CoA. Reaction R00934 (Ga0080574_TMP2641), as in step 9 of module M00373.
16. L-erythro-3-Methylmalyl-CoA <=> 2-Methylfumaryl-CoA. Reaction R05076 (Ga0080574_TMP3145), as in step 8 of module M00373.
17. 2-Methylfumaryl-CoA <=> 3-Methylfumaryl-CoA. Reaction R09283. No gene is listed for this step.
18. 3-Methylfumaryl-CoA <=> (3S)-Citramalyl-CoA. 3-Methylfumaryl-CoA + H2O <=> (3S)-Citramalyl-CoA (R09282, EC 4.2.1.153). Catalysed by 3-methylfumaryl-CoA hydratase: Ga0080574_TMP5123.
19. (3S)-Citramalyl-CoA <=> Acetyl-CoA + Pyruvate (R00237, EC 4.1.3.25). Catalysed by malyl-CoA/(S)-citramalyl-CoA lyase: Ga0080574_TMP2641.

[Heme biosynthesis, plants and bacteria, glutamate => heme (module M00121, partly present)]
1. L-Glutamate <=> L-Glutamyl-tRNA(Glu). tRNA(Glu) + L-Glutamate + ATP <=> L-Glutamyl-tRNA(Glu) + Diphosphate + AMP (R05578, EC 6.1.1.17). Catalysed by glutamyl-tRNA synthetase: Ga0080574_TMP2230, Ga0080574_TMP4275.
2. L-Glutamyl-tRNA(Glu) <=> (S)-4-Amino-5-oxopentanoate. Reaction R04109. No gene is listed for this step.
3. (S)-4-Amino-5-oxopentanoate <=> 5-Aminolevulinate. Reaction R02272. No gene is listed for this step.
4. 5-Aminolevulinate <=> Porphobilinogen. 2 5-Aminolevulinate <=> Porphobilinogen + 2 H2O (R00036, EC 4.2.1.24). Catalysed by porphobilinogen synthase: Ga0080574_TMP4392.
5. Porphobilinogen <=> Hydroxymethylbilane. 4 Porphobilinogen + H2O <=> Hydroxymethylbilane + 4 Ammonia (R00084, EC 2.5.1.61). Catalysed by hydroxymethylbilane synthase: Ga0080574_TMP1819.
6. Hydroxymethylbilane <=> Uroporphyrinogen III. Hydroxymethylbilane <=> Uroporphyrinogen III + H2O (R03165, EC 4.2.1.75). Catalysed by uroporphyrinogen-III synthase: Ga0080574_TMP2199.
7. Uroporphyrinogen III <=> Coproporphyrinogen III. Uroporphyrinogen III <=> Coproporphyrinogen III + 4 CO2 (R03197, EC 4.1.1.37). Catalysed by uroporphyrinogen decarboxylase: Ga0080574_TMP1818.
8. Coproporphyrinogen III <=> Protoporphyrinogen IX. Coproporphyrinogen III + Oxygen <=> Protoporphyrinogen IX + 2 CO2 + 2 H2O (R03220, EC 1.3.3.3). Catalysed by coproporphyrinogen III oxidase: Ga0080574_TMP1632. Alternatively: Coproporphyrinogen III + 2 S-Adenosyl-L-methionine <=> Protoporphyrinogen IX + 2 CO2 + 2 L-Methionine + 2 5'-Deoxyadenosine (R06895, EC 1.3.98.3). Catalysed by oxygen-independent coproporphyrinogen III oxidase: Ga0080574_TMP3203.
9. Protoporphyrinogen IX <=> Protoporphyrin. Protoporphyrinogen IX + 3 Quinone <=> Protoporphyrin + 3 Hydroquinone (R09489, EC 1.3.5.3). Catalysed by menaquinone-dependent protoporphyrinogen oxidase: Ga0080574_TMP3602. Alternatively: Protoporphyrinogen IX + 3 Acceptor <=> Protoporphyrin + 3 Reduced acceptor (R12605, EC 1.3.99.-). Catalysed by protoporphyrinogen IX oxidase: Ga0080574_TMP2136.
10. Protoporphyrin <=> Heme. Protoporphyrin + Fe2+ <=> Heme + 2 H+ (R00310, EC 4.98.1.1). Catalysed by protoporphyrin/coproporphyrin ferrochelatase: Ga0080574_TMP2256.

[Photorespiration (module M00532, partly present)]
1. D-Ribulose 1,5-bisphosphate <=> 2-Phosphoglycolate + 3-Phospho-D-glycerate. D-Ribulose 1,5-bisphosphate + Oxygen <=> 3-Phospho-D-glycerate + 2-Phosphoglycolate (R03140, EC 4.1.1.39). Catalysed by ribulose-bisphosphate carboxylase large chain: Ga0080574_TMP3477; ribulose-bisphosphate carboxylase small chain: Ga0080574_TMP3476.
2. 2-Phosphoglycolate <=> Glycolate. 2-Phosphoglycolate + H2O <=> Glycolate + Orthophosphate (R01334, EC 3.1.3.18). Catalysed by phosphoglycolate phosphatase: Ga0080574_TMP1517, Ga0080574_TMP3472, Ga0080574_TMP3848, Ga0080574_TMP3927, Ga0080574_TMP423.
3. Glycolate + Oxygen <=> Glyoxylate + Hydrogen peroxide (R00475, EC 1.1.3.15). Catalysed by glycolate dehydrogenase FAD-linked subunit: Ga0080574_TMP2137; glycolate dehydrogenase FAD-binding subunit: Ga0080574_TMP2138; glycolate dehydrogenase iron-sulfur subunit: Ga0080574_TMP2140.
4. Hydrogen peroxide => Oxygen. Reaction R00009. No gene is listed for this step.
5. From the product of step 3: Glyoxylate + L-Glutamate <=> 2-Oxoglutarate + Glycine. Glycine + 2-Oxoglutarate <=> Glyoxylate + L-Glutamate (R00372, EC 2.6.1.44). Catalysed by alanine-glyoxylate transaminase / serine-glyoxylate transaminase / serine-pyruvate transaminase: Ga0080574_TMP3514.
  Alternative to step 5: Glyoxylate <=> Glycine. L-Alanine + Glyoxylate <=> Pyruvate + Glycine (R00369, EC 2.6.1.44). Catalysed by alanine-glyoxylate transaminase / serine-glyoxylate transaminase / serine-pyruvate transaminase: Ga0080574_TMP3514.
6. Glycine <=> L-Serine. Reaction R00945 (Ga0080574_TMP1249, Ga0080574_TMP400, Ga0080574_TMP421), as in step 1 of module M00140.
7. L-Serine + Glyoxylate <=> Hydroxypyruvate + Glycine (R00588, EC 2.6.1.45). Catalysed by alanine-glyoxylate transaminase / serine-glyoxylate transaminase / serine-pyruvate transaminase: Ga0080574_TMP3514.
8. Hydroxypyruvate <=> D-Glycerate. D-Glycerate + NAD+ <=> Hydroxypyruvate + NADH + H+ (R01388, EC 1.1.1.26, 1.1.1.81). Catalysed by glyoxylate reductase: Ga0080574_TMP2188; glyoxylate/hydroxypyruvate reductase: Ga0080574_TMP1132, Ga0080574_TMP3186, Ga0080574_TMP3608. Alternatively: D-Glycerate + NADP+ <=> Hydroxypyruvate + NADPH + H+ (R01392, EC 1.1.1.79, 1.1.1.81). Catalysed by glyoxylate/hydroxypyruvate reductase: Ga0080574_TMP1132, Ga0080574_TMP3186, Ga0080574_TMP3608.
9. D-Glycerate <=> 3-Phospho-D-glycerate. Reaction R01514. No gene is listed for this step.
10. From the product of step 7: Glycine <=> Ammonia. Reaction R01221 (Ga0080574_TMP2224, Ga0080574_TMP1013, Ga0080574_TMP2413, Ga0080574_TMP3129, Ga0080574_TMP826, Ga0080574_TMP1124, Ga0080574_TMP2226, Ga0080574_TMP430, Ga0080574_TMP2225), as in step 4 of module M00621.

[Cobalamin biosynthesis, anaerobic, uroporphyrinogen III => sirohydrochlorin => cobyrinate a,c-diamide (module M00924, partly present)]
1. Uroporphyrinogen III <=> Precorrin 2. Reaction R03194 (Ga0080574_TMP1475, Ga0080574_TMP3435, Ga0080574_TMP3938), as in step 1 of module M00925.
2. Precorrin 2 <=> Sirohydrochlorin. Reaction R03947. No gene is listed for this step.
3. Sirohydrochlorin <=> Cobalt-sirohydrochlorin. Reaction R05807. No gene is listed for this step.
4. Cobalt-sirohydrochlorin <=> Cobalt-factor III. Cobalt-sirohydrochlorin + S-Adenosyl-L-methionine <=> Cobalt-factor III + S-Adenosyl-L-homocysteine (R05808, EC 2.1.1.151). Catalysed by precorrin-2/cobalt-factor-2 C20-methyltransferase: Ga0080574_TMP1468.
5. Cobalt-factor III <=> Cobalt-precorrin 4. S-Adenosyl-L-methionine + Cobalt-factor III + Reduced acceptor <=> S-Adenosyl-L-homocysteine + Cobalt-precorrin 4 + Acceptor (R11580, EC 2.1.1.272). Catalysed by precorrin-3B C17-methyltransferase / cobalt-factor III methyltransferase: Ga0080574_TMP1469.
6. Cobalt-precorrin 4 <=> Cobalt-precorrin 5A. Cobalt-precorrin 4 + S-Adenosyl-L-methionine <=> Cobalt-precorrin 5A + S-Adenosyl-L-homocysteine (R05810, EC 2.1.1.271). Catalysed by precorrin-4/cobalt-precorrin-4 C11-methyltransferase: Ga0080574_TMP1473.
7. Cobalt-precorrin 5A <=> Cobalt-precorrin 5B. Cobalt-precorrin 5A + H2O <=> Cobalt-precorrin 5B + Acetaldehyde (R07772, EC 3.7.1.12). Catalysed by cobalt-precorrin 5A hydrolase: Ga0080574_TMP1472.
8. Cobalt-precorrin 5B <=> Cobalt-precorrin 6. Reaction R07773. No gene is listed for this step.
9. Cobalt-precorrin 6 <=> Cobalt-dihydro-precorrin 6. Cobalt-precorrin 6 + NADH + H+ <=> Cobalt-dihydro-precorrin 6 + NAD+ (R05812, EC 1.3.1.106). Catalysed by precorrin-6A/cobalt-precorrin-6A reductase: Ga0080574_TMP1470, Ga0080574_TMP4011.
10. Cobalt-dihydro-precorrin 6 <=> Cobalt-precorrin 7. Cobalt-dihydro-precorrin 6 + S-Adenosyl-L-methionine <=> Cobalt-precorrin 7 + S-Adenosyl-L-homocysteine + CO2 (R07774, EC 2.1.1.196). Catalysed by precorrin-6B C5,15-methyltransferase / cobalt-precorrin-6B C5,C15-methyltransferase: Ga0080574_TMP1471.
11. Cobalt-precorrin 7 <=> Cobalt-precorrin 8. Cobalt-precorrin 7 + S-Adenosyl-L-methionine <=> Cobalt-precorrin 8 + S-Adenosyl-L-homocysteine (R07775, EC 2.1.1.289). Catalysed by precorrin-6B C5,15-methyltransferase / cobalt-precorrin-6B C5,C15-methyltransferase: Ga0080574_TMP1471.
12. Cobalt-precorrin 8 <=> Cobyrinate (R05814, EC 5.4.99.60). Catalysed by precorrin-8X/cobalt-precorrin-8 methylmutase: Ga0080574_TMP1467.
13. Cobyrinate <=> Cob(II)yrinate a,c diamide. Cobyrinate + 2 L-Glutamine + 2 ATP + 2 H2O <=> Cob(II)yrinate a,c diamide + 2 L-Glutamate + 2 ADP + 2 Orthophosphate (R05815, EC 6.3.5.11). Catalysed by cobyrinic acid a,c-diamide synthase: hydrogenobyrinic acid a.

[Tetrahydrofolate biosynthesis, GTP => THF (module M00126, partly present)]
1. GTP <=> Formamidopyrimidine nucleoside triphosphate. GTP + H2O <=> Formamidopyrimidine nucleoside triphosphate (R00428, EC 3.5.4.16). Catalysed by GTP cyclohydrolase IB: Ga0080574_TMP3591.
2. Formamidopyrimidine nucleoside triphosphate <=> 2,5-Diaminopyrimidine nucleoside triphosphate. Formamidopyrimidine nucleoside triphosphate + H2O <=> 2,5-Diaminopyrimidine nucleoside triphosphate + Formate (R05046, EC 3.5.4.16). Catalysed by GTP cyclohydrolase IB: Ga0080574_TMP3591.
3. 2,5-Diaminopyrimidine nucleoside triphosphate <=> 2,5-Diamino-6-(5'-triphosphoryl-3',4'-trihydroxy-2'-oxopentyl)-amino-4-oxopyrimidine (R05048, EC 3.5.4.16). Catalysed by GTP cyclohydrolase IB: Ga0080574_TMP3591.
4. 2,5-Diamino-6-(5'-triphosphoryl-3',4'-trihydroxy-2'-oxopentyl)-amino-4-oxopyrimidine <=> 7,8-Dihydroneopterin 3'-triphosphate. 7,8-Dihydroneopterin 3'-triphosphate + H2O <=> 2,5-Diamino-6-(5'-triphosphoryl-3',4'-trihydroxy-2'-oxopentyl)-amino-4-oxopyrimidine (R04639, EC 3.5.4.16). Catalysed by GTP cyclohydrolase IB: Ga0080574_TMP3591.
5. 7,8-Dihydroneopterin 3'-triphosphate <=> Dihydroneopterin phosphate. Reaction R04638. No gene is listed for this step.
6. Dihydroneopterin phosphate <=> 7,8-Dihydroneopterin. Reaction R04621. No gene is listed for this step.
7. 7,8-Dihydroneopterin <=> 6-(Hydroxymethyl)-7,8-dihydropterin. 7,8-Dihydroneopterin <=> Glycolaldehyde + 6-(Hydroxymethyl)-7,8-dihydropterin (R03504, EC 4.1.2.25). Catalysed by 7,8-dihydroneopterin aldolase/epimerase/oxygenase: Ga0080574_TMP1291.
8. 6-(Hydroxymethyl)-7,8-dihydropterin <=> 6-Hydroxymethyl-7,8-dihydropterin diphosphate. ATP + 6-(Hydroxymethyl)-7,8-dihydropterin <=> AMP + 6-Hydroxymethyl-7,8-dihydropterin diphosphate (R03503, EC 2.7.6.3). Catalysed by 2-amino-4-hydroxy-6-hydroxymethyldihydropteridine diphosphokinase: Ga0080574_TMP4680.
9. From the product of step 7: 6-(Hydroxymethyl)-7,8-dihydropterin <=> Dihydropteroate. 6-(Hydroxymethyl)-7,8-dihydropterin + 4-Aminobenzoate <=> Dihydropteroate + H2O (R03066, EC 2.5.1.15). Catalysed by dihydropteroate synthase: Ga0080574_TMP1292.
10. From the product of step 8: 6-Hydroxymethyl-7,8-dihydropterin diphosphate <=> Dihydropteroate. 6-Hydroxymethyl-7,8-dihydropterin diphosphate + 4-Aminobenzoate <=> Diphosphate + Dihydropteroate (R03067, EC 2.5.1.15). Catalysed by dihydropteroate synthase: Ga0080574_TMP1292.
11. Dihydropteroate <=> Dihydrofolate. ATP + Dihydropteroate + L-Glutamate <=> ADP + Orthophosphate + Dihydrofolate (R02237, EC 6.3.2.12, 6.3.2.17). Catalysed by dihydrofolate synthase / folylpolyglutamate synthase: Ga0080574_TMP2038.
12. Dihydrofolate <=> Tetrahydrofolate. Reaction R00936 or R00939. No gene is listed for this step.

[Histidine biosynthesis, PRPP => histidine (module M00026, partly present)]
1. 5-Phospho-alpha-D-ribose 1-diphosphate <=> 1-(5-Phospho-D-ribosyl)-ATP. 1-(5-Phospho-D-ribosyl)-ATP + Diphosphate <=> ATP + 5-Phospho-alpha-D-ribose 1-diphosphate (R01071, EC 2.4.2.17). Catalysed by ATP phosphoribosyltransferase: Ga0080574_TMP3233; ATP phosphoribosyltransferase regulatory subunit: Ga0080574_TMP3234.
2. 1-(5-Phospho-D-ribosyl)-ATP <=> Phosphoribosyl-AMP. 1-(5-Phospho-D-ribosyl)-ATP + H2O <=> Phosphoribosyl-AMP + Diphosphate (R04035, EC 3.6.1.31). Catalysed by phosphoribosyl-ATP pyrophosphohydrolase: Ga0080574_TMP1306.
3. Phosphoribosyl-AMP <=> 5-(5-Phospho-D-ribosylaminoformimino)-1-(5-phosphoribosyl)-imidazole-4-carboxamide. Phosphoribosyl-AMP + H2O <=> 5-(5-Phospho-D-ribosylaminoformimino)-1-(5-phosphoribosyl)-imidazole-4-carboxamide (R04037, EC 3.5.4.19). Catalysed by phosphoribosyl-AMP cyclohydrolase: Ga0080574_TMP4022.
4. 5-(5-Phospho-D-ribosylaminoformimino)-1-(5-phosphoribosyl)-imidazole-4-carboxamide <=> N-(5'-Phospho-D-1'-ribulosylformimino)-5-amino-1-(5''-phospho-D-ribosyl)-4-imidazolecarboxamide (R04640, EC 5.3.1.16). Catalysed by phosphoribosylformimino-5-aminoimidazole carboxamide ribotide isomerase: Ga0080574_TMP1334.
5. N-(5'-Phospho-D-1'-ribulosylformimino)-5-amino-1-(5''-phospho-D-ribosyl)-4-imidazolecarboxamide <=> D-erythro-1-(Imidazol-4-yl)glycerol 3-phosphate. N-(5'-Phospho-D-1'-ribulosylformimino)-5-amino-1-(5''-phospho-D-ribosyl)-4-imidazolecarboxamide + L-Glutamine <=> D-erythro-1-(Imidazol-4-yl)glycerol 3-phosphate + 1-(5'-Phosphoribosyl)-5-amino-4-imidazolecarboxamide + L-Glutamate (R04558, EC 4.3.2.10). Catalysed by imidazole glycerol-phosphate synthase subunit HisF: Ga0080574_TMP1305; imidazole glycerol-phosphate synthase subunit HisH: Ga0080574_TMP1333.
6. D-erythro-1-(Imidazol-4-yl)glycerol 3-phosphate <=> 3-(Imidazol-4-yl)-2-oxopropyl phosphate. D-erythro-1-(Imidazol-4-yl)glycerol 3-phosphate <=> 3-(Imidazol-4-yl)-2-oxopropyl phosphate + H2O (R03457, EC 4.2.1.19). Catalysed by imidazoleglycerol-phosphate dehydratase: Ga0080574_TMP3432.
7. 3-(Imidazol-4-yl)-2-oxopropyl phosphate <=> L-Histidinol phosphate. L-Histidinol phosphate + 2-Oxoglutarate <=> 3-(Imidazol-4-yl)-2-oxopropyl phosphate + L-Glutamate (R03243, EC 2.6.1.9). Catalysed by histidinol-phosphate aminotransferase: Ga0080574_TMP2387, Ga0080574_TMP3516.
8. L-Histidinol phosphate <=> L-Histidinol. Reaction R03013. No gene is listed for this step.
9. L-Histidinol <=> L-Histidinal. L-Histidinol + NAD+ <=> L-Histidinal + NADH + H+ (R03012, EC 1.1.1.23). Catalysed by histidinol dehydrogenase: Ga0080574_TMP1063.
10. L-Histidinal <=> L-Histidine. L-Histidinal + H2O + NAD+ <=> L-Histidine + NADH + H+ (R01163, EC 1.1.1.23). Catalysed by histidinol dehydrogenase: Ga0080574_TMP1063.

[KDO2-lipid A biosynthesis, Raetz pathway, LpxL-LpxM type (module M00060, partly present)]
1. UDP-N-acetyl-alpha-D-glucosamine <=> UDP-3-O-(3-hydroxytetradecanoyl)-N-acetylglucosamine. (3R)-3-Hydroxytetradecanoyl-[acyl-carrier protein] + UDP-N-acetyl-alpha-D-glucosamine <=> Acyl-carrier protein + UDP-3-O-(3-hydroxytetradecanoyl)-N-acetylglucosamine (R04567, EC 2.3.1.129). Catalysed by UDP-N-acetylglucosamine acyltransferase: Ga0080574_TMP4313.
2. UDP-3-O-(3-hydroxytetradecanoyl)-N-acetylglucosamine <=> UDP-3-O-(3-hydroxytetradecanoyl)-D-glucosamine. UDP-3-O-(3-hydroxytetradecanoyl)-N-acetylglucosamine + H2O <=> UDP-3-O-(3-hydroxytetradecanoyl)-D-glucosamine + Acetate (R04587, EC 3.5.1.108). Catalysed by UDP-3-O-[3-hydroxymyristoyl] N-acetylglucosamine deacetylase: Ga0080574_TMP1176.
3. UDP-3-O-(3-hydroxytetradecanoyl)-D-glucosamine <=> UDP-2,3-bis(3-hydroxytetradecanoyl)glucosamine. UDP-3-O-(3-hydroxytetradecanoyl)-D-glucosamine + (3R)-3-Hydroxytetradecanoyl-[acyl-carrier protein] <=> UDP-2,3-bis(3-hydroxytetradecanoyl)glucosamine + Acyl-carrier protein (R04550, EC 2.3.1.191). Catalysed by UDP-3-O-[3-hydroxymyristoyl] glucosamine N-acyltransferase: Ga0080574_TMP4471.
4. UDP-2,3-bis(3-hydroxytetradecanoyl)glucosamine <=> Lipid X. UDP-2,3-bis(3-hydroxytetradecanoyl)glucosamine + H2O <=> UMP + Lipid X (R04549, EC 3.6.1.54). Catalysed by UDP-2,3-diacylglucosamine hydrolase: Ga0080574_TMP4314.
5. UDP-2,3-bis(3-hydroxytetradecanoyl)glucosamine + Lipid X <=> Lipid A disaccharide. UDP-2,3-bis(3-hydroxytetradecanoyl)glucosamine + Lipid X <=> UDP + Lipid A disaccharide (R04606, EC 2.4.1.182). Catalysed by lipid-A-disaccharide synthase: Ga0080574_TMP4315.
6. Lipid A disaccharide <=> 2,3,2'3'-Tetrakis(3-hydroxytetradecanoyl)-D-glucosaminyl-1,6-beta-D-glucosamine 1,4'-bisphosphate. ATP + Lipid A disaccharide <=> ADP + 2,3,2'3'-Tetrakis(3-hydroxytetradecanoyl)-D-glucosaminyl-1,6-beta-D-glucosamine 1,4'-bisphosphate (R04657, EC 2.7.1.130). Catalysed by tetraacyldisaccharide 4'-kinase: Ga0080574_TMP4770.
7. 2,3,2'3'-Tetrakis(3-hydroxytetradecanoyl)-D-glucosaminyl-1,6-beta-D-glucosamine 1,4'-bisphosphate <=> 3-Deoxy-D-manno-octulosonyl-lipid IV(A). 2,3,2'3'-Tetrakis(3-hydroxytetradecanoyl)-D-glucosaminyl-1,6-beta-D-glucosamine 1,4'-bisphosphate + CMP-3-deoxy-D-manno-octulosonate <=> 3-Deoxy-D-manno-octulosonyl-lipid IV(A) + CMP (R04658, EC 2.4.99.12). Catalysed by 3-deoxy-D-manno-octulosonic-acid transferase: Ga0080574_TMP1198, Ga0080574_TMP4769.
8. 3-Deoxy-D-manno-octulosonyl-lipid IV(A) <=> KDO2-lipid IVA. 3-Deoxy-D-manno-octulosonyl-lipid IV(A) + CMP-3-deoxy-D-manno-octulosonate <=> KDO2-lipid IVA + CMP (R05074, EC 2.4.99.13). Catalysed by 3-deoxy-D-manno-octulosonic-acid transferase: Ga0080574_TMP1198, Ga0080574_TMP4769.
9. KDO2-lipid IVA <=> Lauroyl-KDO2-lipid IV(A). Dodecanoyl-[acyl-carrier protein] + KDO2-lipid IVA <=> Lauroyl-KDO2-lipid IV(A) + Acyl-carrier protein (R05146, EC 2.3.1.241). Catalysed by Kdo2-lipid IVA lauroyltransferase/acyltransferase: Ga0080574_TMP4624.
10. Lauroyl-KDO2-lipid IV(A) <=> KDO2-lipid A. Reaction R05075. No gene is listed for this step.

[Riboflavin biosynthesis, plants and bacteria, GTP => riboflavin/FMN/FAD (module M00125, partly present)]
1. GTP <=> 2,5-Diamino-6-(5-phospho-D-ribosylamino)pyrimidin-4(3H)-one. GTP + 4 H2O <=> Formate + 2,5-Diamino-6-(5-phospho-D-ribosylamino)pyrimidin-4(3H)-one + 2 Orthophosphate (R00425, EC 3.5.4.25). Catalysed by GTP cyclohydrolase II: Ga0080574_TMP3090; 3,4-dihydroxy 2-butanone 4-phosphate synthase / GTP cyclohydrolase II: Ga0080574_TMP969.
2. 2,5-Diamino-6-(5-phospho-D-ribosylamino)pyrimidin-4(3H)-one <=> 5-Amino-6-(5'-phosphoribosylamino)uracil. 2,5-Diamino-6-(5-phospho-D-ribosylamino)pyrimidin-4(3H)-one + H2O <=> 5-Amino-6-(5'-phosphoribosylamino)uracil + Ammonia (R03459, EC 3.5.4.26). Catalysed by diaminohydroxyphosphoribosylaminopyrimidine deaminase / 5-amino-6-(5-phosphoribosylamino)uracil reductase: Ga0080574_TMP3227.
3. 5-Amino-6-(5'-phosphoribosylamino)uracil <=> 5-Amino-6-(5'-phospho-D-ribitylamino)uracil. 5-Amino-6-(5'-phospho-D-ribitylamino)uracil + NADP+ <=> 5-Amino-6-(5'-phosphoribosylamino)uracil + NADPH + H+ (R03458, EC 1.1.1.193). Catalysed by diaminohydroxyphosphoribosylaminopyrimidine deaminase / 5-amino-6-(5-phosphoribosylamino)uracil reductase: Ga0080574_TMP3227.
4. 5-Amino-6-(5'-phospho-D-ribitylamino)uracil <=> 5-Amino-6-(1-D-ribitylamino)uracil. Reaction R07280. No gene is listed for this step.
5. New starting compound: D-Ribulose 5-phosphate <=> L-3,4-Dihydroxybutan-2-one 4-phosphate. D-Ribulose 5-phosphate <=> L-3,4-Dihydroxybutan-2-one 4-phosphate + Formate (R07281, EC 4.1.99.12). Catalysed by 3,4-dihydroxy 2-butanone 4-phosphate synthase / GTP cyclohydrolase II: Ga0080574_TMP969.
6. 5-Amino-6-(1-D-ribitylamino)uracil + L-3,4-Dihydroxybutan-2-one 4-phosphate <=> 6,7-Dimethyl-8-(D-ribityl)lumazine. 5-Amino-6-(1-D-ribitylamino)uracil + L-3,4-Dihydroxybutan-2-one 4-phosphate <=> 6,7-Dimethyl-8-(D-ribityl)lumazine + 2 H2O + Orthophosphate (R04457, EC 2.5.1.78). Catalysed by 6,7-dimethyl-8-ribityllumazine synthase: Ga0080574_TMP970.
7. 6,7-Dimethyl-8-(D-ribityl)lumazine <=> Riboflavin. 2 6,7-Dimethyl-8-(D-ribityl)lumazine <=> Riboflavin + 5-Amino-6-(1-D-ribitylamino)uracil (R00066, EC 2.5.1.9). Catalysed by riboflavin synthase: Ga0080574_TMP1417.
8. Riboflavin <=> FMN. ATP + Riboflavin <=> ADP + FMN (R00549, EC 2.7.1.26). Catalysed by riboflavin kinase / FMN adenylyltransferase: Ga0080574_TMP1717.
9. FMN <=> FAD. ATP + FMN <=> Diphosphate + FAD (R00161, EC 2.7.7.2). Catalysed by riboflavin kinase / FMN adenylyltransferase: Ga0080574_TMP1717.

[Pimeloyl-ACP biosynthesis, BioC-BioH pathway, malonyl-ACP => pimeloyl-ACP (module M00572, partly present)]
1. Malonyl-[acyl-carrier protein] <=> Malonyl-[acp] methyl ester. Reaction R09543. No gene is listed for this step.
2. Malonyl-[acp] methyl ester <=> 3-Ketoglutaryl-[acp] methyl ester. Malonyl-[acp] methyl ester + Malonyl-[acyl-carrier protein] <=> 3-Ketoglutaryl-[acp] methyl ester + CO2 + Acyl-carrier protein (R10115, EC 2.3.1.179, 2.3.1.41). Catalysed by 3-oxoacyl-[acyl-carrier-protein] synthase I: Ga0080574_TMP1331; 3-oxoacyl-[acyl-carrier-protein] synthase II: Ga0080574_TMP4267.
3. 3-Ketoglutaryl-[acp] methyl ester <=> 3-Hydroxyglutaryl-[acp] methyl ester. 3-Ketoglutaryl-[acp] methyl ester + NADPH + H+ <=> 3-Hydroxyglutaryl-[acp] methyl ester + NADP+ (R10116, EC 1.1.1.100). Catalysed by 3-oxoacyl-[acyl-carrier protein] reductase: Ga0080574_TMP172, Ga0080574_TMP1893, Ga0080574_TMP1930, Ga0080574_TMP2930, Ga0080574_TMP3838, Ga0080574_TMP3884, Ga0080574_TMP4223, Ga0080574_TMP5135.
4. 3-Hydroxyglutaryl-[acp] methyl ester <=> Enoylglutaryl-[acp] methyl ester. 3-Hydroxyglutaryl-[acp] methyl ester <=> Enoylglutaryl-[acp] methyl ester + H2O (R10117, EC 4.2.1.59). Catalysed by 3-hydroxyacyl-[acyl-carrier-protein] dehydratase: Ga0080574_TMP4312.
5. Enoylglutaryl-[acp] methyl ester <=> Glutaryl-[acp] methyl ester. Enoylglutaryl-[acp] methyl ester + NADPH + H+ <=> Glutaryl-[acp] methyl ester + NADP+ (R10118, EC 1.3.1.10). Catalysed by enoyl-[acyl-carrier protein] reductase I: Ga0080574_TMP1332, Ga0080574_TMP3546, Ga0080574_TMP4326.
6. Glutaryl-[acp] methyl ester <=> 3-Ketopimeloyl-[acp] methyl ester. Glutaryl-[acp] methyl ester + Malonyl-[acyl-carrier protein] <=> 3-Ketopimeloyl-[acp] methyl ester + CO2 + Acyl-carrier protein (R10119, EC 2.3.1.179, 2.3.1.41). Catalysed by 3-oxoacyl-[acyl-carrier-protein] synthase I: Ga0080574_TMP1331; 3-oxoacyl-[acyl-carrier-protein] synthase II: Ga0080574_TMP4267.
7. 3-Ketopimeloyl-[acp] methyl ester <=> 3-Hydroxypimeloyl-[acp] methyl ester. 3-Ketopimeloyl-[acp] methyl ester + NADPH + H+ <=> 3-Hydroxypimeloyl-[acp] methyl ester + NADP+ (R10120, EC 1.1.1.100). Catalysed by 3-oxoacyl-[acyl-carrier protein] reductase: Ga0080574_TMP172, Ga0080574_TMP1893, Ga0080574_TMP1930, Ga0080574_TMP2930, Ga0080574_TMP3838, Ga0080574_TMP3884, Ga0080574_TMP4223, Ga0080574_TMP5135.
8. 3-Hydroxypimeloyl-[acp] methyl ester <=> Enoylpimeloyl-[acp] methyl ester. 3-Hydroxypimeloyl-[acp] methyl ester <=> Enoylpimeloyl-[acp] methyl ester + H2O (R10121, EC 4.2.1.59). Catalysed by 3-hydroxyacyl-[acyl-carrier-protein] dehydratase: Ga0080574_TMP4312.
9. Enoylpimeloyl-[acp] methyl ester <=> Pimeloyl-[acyl-carrier protein] methyl ester. Enoylpimeloyl-[acp] methyl ester + NADPH + H+ <=> Pimeloyl-[acyl-carrier protein] methyl ester + NADP+ (R10122, EC 1.3.1.10). Catalysed by enoyl-[acyl-carrier protein] reductase I: Ga0080574_TMP1332, Ga0080574_TMP3546, Ga0080574_TMP4326.
10. Pimeloyl-[acyl-carrier protein] methyl ester <=> Pimeloyl-[acyl-carrier protein]. Reaction R09725. No gene is listed for this step.

[De novo pyrimidine biosynthesis, glutamine (+ PRPP) => UMP (module M00051, partly present)]
1. L-Glutamine <=> Carbamoyl phosphate. 2 ATP + L-Glutamine + HCO3- + H2O <=> 2 ADP + Orthophosphate + L-Glutamate + Carbamoyl phosphate (R00575, EC 6.3.5.5). Catalysed by carbamoyl-phosphate synthase large subunit: Ga0080574_TMP2404; carbamoyl-phosphate synthase small subunit: Ga0080574_TMP1273.
2. Carbamoyl phosphate <=> N-Carbamoyl-L-aspartate. Carbamoyl phosphate + L-Aspartate <=> Orthophosphate + N-Carbamoyl-L-aspartate (R01397, EC 2.1.3.2). Catalysed by aspartate carbamoyltransferase catalytic subunit: Ga0080574_TMP2488.
3. N-Carbamoyl-L-aspartate <=> (S)-Dihydroorotate. (S)-Dihydroorotate + H2O <=> N-Carbamoyl-L-aspartate (R01993, EC 3.5.2.3). Catalysed by dihydroorotase: Ga0080574_TMP2485, Ga0080574_TMP4220, Ga0080574_TMP503.
4. (S)-Dihydroorotate <=> Orotate. (S)-Dihydroorotate + Quinone <=> Orotate + Hydroquinone (R01868, EC 1.3.5.2). Catalysed by dihydroorotate dehydrogenase: Ga0080574_TMP1760. Alternatively: (S)-Dihydroorotate + NAD+ <=> Orotate + H+ + NADH (R01869, EC 1.3.1.14). Catalysed by dihydroorotate dehydrogenase electron transfer subunit: Ga0080574_TMP3259; dihydroorotate dehydrogenase (NAD+) catalytic subunit: Ga0080574_TMP3258.
5. Orotate + 5-Phospho-alpha-D-ribose 1-diphosphate <=> Orotidine 5'-phosphate. Orotidine 5'-phosphate + Diphosphate <=> Orotate + 5-Phospho-alpha-D-ribose 1-diphosphate (R01870, EC 2.4.2.10). Catalysed by orotate phosphoribosyltransferase: Ga0080574_TMP4219.
6. Orotidine 5'-phosphate <=> UMP. Orotidine 5'-phosphate <=> UMP + CO2 (R00965, EC 4.1.1.23). Catalysed by orotidine-5'-phosphate decarboxylase: Ga0080574_TMP2000.

[Methionine biosynthesis, aspartate => homoserine => methionine (module M00017, partly present)]
1. L-Aspartate <=> 4-Phospho-L-aspartate. Reaction R00480 (Ga0080574_TMP1202, Ga0080574_TMP4670), as in step 1 of module M00016.
2. 4-Phospho-L-aspartate <=> L-Aspartate 4-semialdehyde. Reaction R02291 (Ga0080574_TMP2066), as in step 2 of module M00016.
